Pathway: Carbon metabolism - Prodigiosinella confusarubida ATCC 39006
KEGG pathway sera01200
Organism: Prodigiosinella confusarubida ATCC 39006 (Prokaryotes > Bacteria > Enterobacteria > Prodigiosinella)
The steps and any description are KEGG's general ones. This genome's genes are matched to them by orthology.
Class: Pathway map

Carbon metabolism is the most basic aspect of life. This map presents an overall view of central carbon metabolism, where the number of carbons is shown for each compound denoted by a circle, excluding a cofactor (CoA, CoM, THF, or THMPT) that is replaced by an asterisk. The map contains carbon utilization pathways of glycolysis (map00010), pentose phosphate pathway (map00030), and citrate cycle (map00020), and six known carbon fixation pathways (map00710 and map00720) as well as some pathways of methane metabolism (map00680). The six carbon fixation pathways are: (1) reductive pentose phosphate cycle (Calvin cycle) in plants and cyanobacteria that perform oxygenic photosynthesis, (2) reductive citrate cycle in photosynthetic green sulfur bacteria and some chemolithoautotrophs, (3) 3-hydroxypropionate bi-cycle in photosynthetic green nonsulfur bacteria, two variants of 4-hydroxybutyrate pathways in Crenarchaeota called (4) hydroxypropionate-hydroxybutyrate cycle and (5) dicarboxylate-hydroxybutyrate cycle, and (6) reductive acetyl-CoA pathway in methanogenic bacteria.

Pentose phosphate pathway (Pentose phosphate cycle) (module M00004, complete in this genome)
1. beta-D-Glucose 6-phosphate => D-Glucono-1,5-lactone 6-phosphate. beta-D-Glucose 6-phosphate + NADP+ <=> D-Glucono-1,5-lactone 6-phosphate + NADPH + H+ (R02736, EC 1.1.1.363, 1.1.1.49). Catalysed by glucose-6-phosphate 1-dehydrogenase: zwf (Ser39006_015205). Alternatively: beta-D-Glucose 6-phosphate + NAD+ <=> D-Glucono-1,5-lactone 6-phosphate + NADH + H+ (R10907, EC 1.1.1.363). Catalysed by glucose-6-phosphate 1-dehydrogenase: zwf.
2. D-Glucono-1,5-lactone 6-phosphate => 6-Phospho-D-gluconate. D-Glucono-1,5-lactone 6-phosphate + H2O <=> 6-Phospho-D-gluconate (R02035, EC 3.1.1.31). Catalysed by 6-phosphogluconolactonase: Ser39006_017900.
3. 6-Phospho-D-gluconate => D-Ribulose 5-phosphate. 6-Phospho-D-gluconate + NADP+ <=> D-Ribulose 5-phosphate + CO2 + NADPH + H+ (R01528, EC 1.1.1.44). Catalysed by 6-phosphogluconate dehydrogenase: Ser39006_017845. Alternatively: 6-Phospho-D-gluconate + NAD+ <=> D-Ribulose 5-phosphate + CO2 + NADH + H+ (R10221, EC 1.1.1.343). Catalysed by 6-phosphogluconate dehydrogenase: Ser39006_017845.
4. D-Ribulose 5-phosphate <=> D-Xylulose 5-phosphate (R01529, EC 5.1.3.1). Catalysed by ribulose-phosphate 3-epimerase: Ser39006_000555.
5. From the product of step 3: D-Ribulose 5-phosphate <=> D-Ribose 5-phosphate. D-Ribose 5-phosphate <=> D-Ribulose 5-phosphate (R01056, EC 5.3.1.6). Catalysed by ribose 5-phosphate isomerase A: Ser39006_005740; ribose 5-phosphate isomerase B: rpiB (Ser39006_010720).
6. D-Ribose 5-phosphate + D-Xylulose 5-phosphate <=> Sedoheptulose 7-phosphate + D-Glyceraldehyde 3-phosphate. Sedoheptulose 7-phosphate + D-Glyceraldehyde 3-phosphate <=> D-Ribose 5-phosphate + D-Xylulose 5-phosphate (R01641, EC 2.2.1.1). Catalysed by transketolase: tkt (Ser39006_005675), Ser39006_009315, Ser39006_009320.
7. Sedoheptulose 7-phosphate + D-Glyceraldehyde 3-phosphate <=> D-Erythrose 4-phosphate + D-Fructose 6-phosphate (R08575, EC 2.2.1.2). Catalysed by transaldolase: tal (Ser39006_005820), tal (Ser39006_021025).
8. D-Erythrose 4-phosphate + D-Xylulose 5-phosphate <=> D-Fructose 6-phosphate + D-Glyceraldehyde 3-phosphate. D-Fructose 6-phosphate + D-Glyceraldehyde 3-phosphate <=> D-Erythrose 4-phosphate + D-Xylulose 5-phosphate (R01067, EC 2.2.1.1). Catalysed by transketolase: tkt, Ser39006_009315, Ser39006_009320.
9. D-Fructose 6-phosphate <=> alpha-D-Glucose 6-phosphate. alpha-D-Glucose 6-phosphate <=> D-Fructose 6-phosphate (R13199, EC 5.3.1.9). Catalysed by glucose-6-phosphate isomerase: Ser39006_005620.
10. alpha-D-Glucose 6-phosphate <=> beta-D-Glucose 6-phosphate (R02739, EC 5.3.1.9). Catalysed by glucose-6-phosphate isomerase: Ser39006_005620.

Glycolysis (Embden-Meyerhof pathway), glucose => pyruvate (module M00001, complete in this genome)
1. alpha-D-Glucose => alpha-D-Glucose 6-phosphate. ATP + alpha-D-Glucose <=> ADP + alpha-D-Glucose 6-phosphate (R01786, EC 2.7.1.2). Catalysed by glucokinase: Ser39006_001620.
2. alpha-D-Glucose 6-phosphate <=> D-Fructose 6-phosphate. Reaction R13199 (Ser39006_005620), as in step 9 of module M00004.
3. D-Fructose 6-phosphate => D-Fructose 1,6-bisphosphate. ATP + D-Fructose 6-phosphate <=> ADP + D-Fructose 1,6-bisphosphate (R00756, EC 2.7.1.11). Catalysed by 6-phosphofructokinase 1: pfkA (Ser39006_003485); 6-phosphofructokinase 2: Ser39006_017680.
4. D-Fructose 1,6-bisphosphate <=> Glycerone phosphate + D-Glyceraldehyde 3-phosphate (R01068, EC 4.1.2.13). Catalysed by fructose-bisphosphate aldolase, class II: Ser39006_000260, Ser39006_000265, Ser39006_005690.
5. Glycerone phosphate <=> D-Glyceraldehyde 3-phosphate. D-Glyceraldehyde 3-phosphate <=> Glycerone phosphate (R01015, EC 5.3.1.1). Catalysed by triosephosphate isomerase (TIM): Ser39006_003500.
6. D-Glyceraldehyde 3-phosphate <=> 3-Phospho-D-glyceroyl phosphate. D-Glyceraldehyde 3-phosphate + Orthophosphate + NAD+ <=> 3-Phospho-D-glyceroyl phosphate + NADH + H+ (R01061, EC 1.2.1.12). Catalysed by glyceraldehyde 3-phosphate dehydrogenase (phosphorylating): gap (Ser39006_013505), Ser39006_014050.
7. 3-Phospho-D-glyceroyl phosphate <=> 3-Phospho-D-glycerate. ATP + 3-Phospho-D-glycerate <=> ADP + 3-Phospho-D-glyceroyl phosphate (R01512, EC 2.7.2.3). Catalysed by phosphoglycerate kinase: Ser39006_005685.
8. 3-Phospho-D-glycerate <=> 2-Phospho-D-glycerate. 2-Phospho-D-glycerate <=> 3-Phospho-D-glycerate (R01518, EC 5.4.2.11). Catalysed by 2,3-bisphosphoglycerate-dependent phosphoglycerate mutase: Ser39006_017960; 2,3-bisphosphoglycerate-dependent phosphoglycerate mutase: Ser39006_005775.
9. 2-Phospho-D-glycerate <=> Phosphoenolpyruvate. 2-Phospho-D-glycerate <=> Phosphoenolpyruvate + H2O (R00658, EC 4.2.1.11). Catalysed by enolase 1/2/3: Ser39006_007270, Ser39006_011000.
10. Phosphoenolpyruvate => Pyruvate. ATP + Pyruvate <=> ADP + Phosphoenolpyruvate (R00200, EC 2.7.1.40). Catalysed by pyruvate kinase: Ser39006_012130, pyk (Ser39006_015215).

Citrate cycle (TCA cycle, Krebs cycle) (module M00009, complete in this genome)
1. Acetyl-CoA + Oxaloacetate <=> Citrate. Citrate + CoA <=> Acetyl-CoA + H2O + Oxaloacetate (R00351, EC 2.3.3.1). Catalysed by citrate synthase: gltA (Ser39006_009790), gltA (Ser39006_018120).
2. Citrate => Isocitrate. Citrate <=> cis-Aconitate + H2O (R01325, EC 4.2.1.3). Catalysed by aconitate hydratase: acnA (Ser39006_012310); aconitate hydratase 2 / 2-methylisocitrate dehydratase: acnB (Ser39006_006310), acnB (Ser39006_011325). Then: Isocitrate <=> cis-Aconitate + H2O (R01900, EC 4.2.1.3). Catalysed by aconitate hydratase: acnA; aconitate hydratase 2 / 2-methylisocitrate dehydratase: acnB. Alternatively: Citrate <=> Isocitrate (R01324, EC 4.2.1.3). Catalysed by aconitate hydratase: acnA; aconitate hydratase 2 / 2-methylisocitrate dehydratase: acnB.
3. Isocitrate => 2-Oxoglutarate. Isocitrate + NADP+ <=> Oxalosuccinate + NADPH + H+ (R01899, EC 1.1.1.42). Catalysed by isocitrate dehydrogenase: Ser39006_014710. Then: Oxalosuccinate <=> 2-Oxoglutarate + CO2 (R00268, EC 1.1.1.42). Catalysed by isocitrate dehydrogenase: Ser39006_014710. Alternatively: Isocitrate + NADP+ <=> 2-Oxoglutarate + CO2 + NADPH + H+ (R00267, EC 1.1.1.42). Catalysed by isocitrate dehydrogenase: Ser39006_014710.
4. 2-Oxoglutarate + Enzyme N6-(lipoyl)lysine => [Dihydrolipoyllysine-residue succinyltransferase] S-succinyldihydrolipoyllysine. 2-Oxoglutarate + Thiamin diphosphate <=> 3-Carboxy-1-hydroxypropyl-ThPP + CO2 (R00621, EC 1.2.4.2). Catalysed by 2-oxoglutarate dehydrogenase E1 component: Ser39006_018095. Then: 3-Carboxy-1-hydroxypropyl-ThPP + Enzyme N6-(lipoyl)lysine <=> [Dihydrolipoyllysine-residue succinyltransferase] S-succinyldihydrolipoyllysine + Thiamin diphosphate (R03316, EC 1.2.4.2). Catalysed by 2-oxoglutarate dehydrogenase E1 component: Ser39006_018095. Alternatively: 2-Oxoglutarate + Enzyme N6-(lipoyl)lysine <=> [Dihydrolipoyllysine-residue succinyltransferase] S-succinyldihydrolipoyllysine + CO2 (R01700, EC 1.2.4.2). Catalysed by 2-oxoglutarate dehydrogenase E1 component: Ser39006_018095.
5. [Dihydrolipoyllysine-residue succinyltransferase] S-succinyldihydrolipoyllysine => Succinyl-CoA + Enzyme N6-(dihydrolipoyl)lysine. Succinyl-CoA + Enzyme N6-(dihydrolipoyl)lysine <=> CoA + [Dihydrolipoyllysine-residue succinyltransferase] S-succinyldihydrolipoyllysine (R02570, EC 2.3.1.61). Catalysed by 2-oxoglutarate dehydrogenase E2 component (dihydrolipoamide succinyltransferase): Ser39006_018090.
6. Enzyme N6-(dihydrolipoyl)lysine => Enzyme N6-(lipoyl)lysine. Enzyme N6-(dihydrolipoyl)lysine + NAD+ <=> Enzyme N6-(lipoyl)lysine + NADH + H+ (R07618, EC 1.8.1.4). Catalysed by dihydrolipoyl dehydrogenase: lpdA (Ser39006_006300).
7. Succinyl-CoA <=> Succinate. ATP + Succinate + CoA <=> ADP + Orthophosphate + Succinyl-CoA (R00405, EC 6.2.1.5). Catalysed by succinyl-CoA synthetase alpha subunit: Ser39006_018080; succinyl-CoA synthetase beta subunit: Ser39006_018085.
8. Succinate <=> Fumarate. Quinone + Succinate <=> Hydroquinone + Fumarate (R02164, EC 1.3.5.1). Catalysed by succinate dehydrogenase flavoprotein subunit: Ser39006_018105; succinate dehydrogenase iron-sulfur subunit: sdhB (Ser39006_018100); succinate dehydrogenase cytochrome b subunit: Ser39006_018115; succinate dehydrogenase membrane anchor subunit: sdhD (Ser39006_018110); succinate dehydrogenase flavoprotein subunit: Ser39006_005225; succinate dehydrogenase iron-sulfur subunit: Ser39006_005220; succinate dehydrogenase subunit C: Ser39006_005215; succinate dehydrogenase subunit D: Ser39006_005210.
9. Fumarate <=> (S)-Malate. (S)-Malate <=> Fumarate + H2O (R01082, EC 4.2.1.2). Catalysed by fumarate hydratase, class I: Ser39006_020920; fumarate hydratase, class II: fumC (Ser39006_013645).
10. (S)-Malate <=> Oxaloacetate. (S)-Malate + NAD+ <=> Oxaloacetate + NADH + H+ (R00342, EC 1.1.1.37). Catalysed by malate dehydrogenase: Ser39006_022180.

Glyoxylate cycle (module M00012, complete in this genome)
1. Acetyl-CoA + Oxaloacetate <=> Citrate. Reaction R00351 (gltA), as in step 1 of module M00009.
2. Citrate => cis-Aconitate. Reaction R01325 (acnA, acnB), as in step 2 of module M00009.
3. cis-Aconitate => Isocitrate. Reaction R01900 (acnA, acnB), as in step 2 of module M00009.
4. Isocitrate => Glyoxylate. Isocitrate <=> Succinate + Glyoxylate (R00479, EC 4.1.3.1). Catalysed by isocitrate/methylisocitrate lyase: Ser39006_004945.
5. Acetyl-CoA + Glyoxylate <=> (S)-Malate. (S)-Malate + CoA <=> Acetyl-CoA + H2O + Glyoxylate (R00472, EC 2.3.3.9). Catalysed by malate synthase: Ser39006_004940.
6. (S)-Malate <=> Oxaloacetate. Reaction R00342 (Ser39006_022180), as in step 10 of module M00009.

Entner-Doudoroff pathway, glucose-6P => glyceraldehyde-3P + pyruvate (module M00008, complete in this genome)
1. beta-D-Glucose 6-phosphate => D-Glucono-1,5-lactone 6-phosphate. Reaction R02736 (zwf), as in step 1 of module M00004.
2. D-Glucono-1,5-lactone 6-phosphate => 6-Phospho-D-gluconate. Reaction R02035 (Ser39006_017900), as in step 2 of module M00004.
3. 6-Phospho-D-gluconate => 2-Dehydro-3-deoxy-6-phospho-D-gluconate. 6-Phospho-D-gluconate <=> 2-Dehydro-3-deoxy-6-phospho-D-gluconate + H2O (R02036, EC 4.2.1.12). Catalysed by phosphogluconate dehydratase: Ser39006_004045.
4. 2-Dehydro-3-deoxy-6-phospho-D-gluconate <=> D-Glyceraldehyde 3-phosphate + Pyruvate (R05605, EC 4.1.2.14). Catalysed by 2-dehydro-3-deoxyphosphogluconate aldolase / (4S)-4-hydroxy-2-oxoglutarate aldolase: Ser39006_015200.

Glycine cleavage system (module M00621, complete in this genome)
1. Glycine + Lipoylprotein <=> [Protein]-S8-aminomethyldihydrolipoyllysine + CO2 (R03425, EC 1.4.4.2). Catalysed by glycine cleavage system P protein (glycine dehydrogenase): Ser39006_021785.
2. [Protein]-S8-aminomethyldihydrolipoyllysine + Tetrahydrofolate <=> Dihydrolipoylprotein + 5,10-Methylenetetrahydrofolate + Ammonia (R04125, EC 2.1.2.10). Catalysed by glycine cleavage system T protein (aminomethyltransferase): gcvT (Ser39006_021795).
3. Dihydrolipoylprotein => Lipoylprotein. Dihydrolipoylprotein + NAD+ <=> Lipoylprotein + NADH + H+ (R03815, EC 1.8.1.4). Catalysed by dihydrolipoyl dehydrogenase: lpdA.
4. From the substrate of step 2: Glycine + Tetrahydrofolate => Ammonia + 5,10-Methylenetetrahydrofolate. Glycine + Tetrahydrofolate + NAD+ <=> 5,10-Methylenetetrahydrofolate + Ammonia + CO2 + NADH + H+ (R01221, EC 1.4.1.27). Catalysed by glycine cleavage system P protein (glycine dehydrogenase): Ser39006_021785; dihydrolipoyl dehydrogenase: lpdA; glycine cleavage system T protein (aminomethyltransferase): gcvT; glycine cleavage system H protein: gcvH (Ser39006_021790).

Serine biosynthesis, glycerate-3P => serine (module M00020, complete in this genome)
1. 3-Phospho-D-glycerate => 3-Phosphonooxypyruvate. 3-Phospho-D-glycerate + NAD+ <=> 3-Phosphonooxypyruvate + NADH + H+ (R01513, EC 1.1.1.95). Catalysed by D-3-phosphoglycerate dehydrogenase / 2-oxoglutarate reductase: Ser39006_005745, Ser39006_006325, Ser39006_019590.
2. 3-Phosphonooxypyruvate => O-Phospho-L-serine. O-Phospho-L-serine + 2-Oxoglutarate <=> 3-Phosphonooxypyruvate + L-Glutamate (R04173, EC 2.6.1.52). Catalysed by phosphoserine aminotransferase: Ser39006_001630, Ser39006_015745.
3. O-Phospho-L-serine => L-Serine. O-Phospho-L-serine + H2O <=> L-Serine + Orthophosphate (R00582, EC 3.1.3.3). Catalysed by phosphoserine phosphatase: serB (Ser39006_022570).

Pyruvate oxidation, pyruvate => acetyl-CoA (module M00307, complete in this genome)
1. Pyruvate + Thiamin diphosphate => 2-(alpha-Hydroxyethyl)thiamine diphosphate. Pyruvate + Thiamin diphosphate <=> 2-(alpha-Hydroxyethyl)thiamine diphosphate + CO2 (R00014, EC 1.2.4.1). Catalysed by pyruvate dehydrogenase E1 component: aceE (Ser39006_006290).
2. 2-(alpha-Hydroxyethyl)thiamine diphosphate + Enzyme N6-(lipoyl)lysine <=> [Dihydrolipoyllysine-residue acetyltransferase] S-acetyldihydrolipoyllysine + Thiamin diphosphate (R03270, EC 1.2.4.1). Catalysed by pyruvate dehydrogenase E1 component: aceE.
3. [Dihydrolipoyllysine-residue acetyltransferase] S-acetyldihydrolipoyllysine => Acetyl-CoA + Enzyme N6-(dihydrolipoyl)lysine. Acetyl-CoA + Enzyme N6-(dihydrolipoyl)lysine <=> CoA + [Dihydrolipoyllysine-residue acetyltransferase] S-acetyldihydrolipoyllysine (R02569, EC 2.3.1.12). Catalysed by pyruvate dehydrogenase E2 component (dihydrolipoyllysine-residue acetyltransferase): aceF (Ser39006_006295), Ser39006_022430.
  Alternative to steps 1-3: Pyruvate => Acetyl-CoA. Pyruvate + CoA + NAD+ <=> Acetyl-CoA + CO2 + NADH + H+ (R00209, EC 1.2.1.104). Catalysed by pyruvate dehydrogenase E1 component: aceE; dihydrolipoyl dehydrogenase: lpdA; pyruvate dehydrogenase E2 component (dihydrolipoyllysine-residue acetyltransferase): aceF, Ser39006_022430. Alternatively: 2 Reduced ferredoxin + Acetyl-CoA + CO2 + 2 H+ <=> 2 Oxidized ferredoxin + Pyruvate + CoA (R01196, EC 1.2.7.1). Catalysed by pyruvate-ferredoxin/flavodoxin oxidoreductase: nifJ (Ser39006_005325), nifJ (Ser39006_015455), nifJ (Ser39006_021415). Alternatively: Pyruvate + CoA + Oxidized flavodoxin <=> Acetyl-CoA + CO2 + Reduced flavodoxin (R10866, EC 1.2.8.1). Catalysed by pyruvate-ferredoxin/flavodoxin oxidoreductase: nifJ.
4. Enzyme N6-(dihydrolipoyl)lysine => Enzyme N6-(lipoyl)lysine. Reaction R07618 (lpdA), as in step 6 of module M00009.

Phosphate acetyltransferase-acetate kinase pathway, acetyl-CoA => acetate (module M00579, complete in this genome)
1. Acetyl-CoA <=> Acetyl phosphate. Acetyl-CoA + Orthophosphate <=> CoA + Acetyl phosphate (R00230, EC 2.3.1.8). Catalysed by phosphate acetyltransferase: Ser39006_010405.
2. Acetyl phosphate <=> Acetate. ATP + Acetate <=> ADP + Acetyl phosphate (R00315, EC 2.7.2.1). Catalysed by acetate kinase: Ser39006_010410.

Reductive pentose phosphate cycle (Calvin cycle) (module M00165, partly present)
1. CO2 + D-Ribulose 1,5-bisphosphate => 3-Phospho-D-glycerate. Reaction R00024. No gene is listed for this step.
2. 3-Phospho-D-glycerate <=> 3-Phospho-D-glyceroyl phosphate. Reaction R01512 (Ser39006_005685), as in step 7 of module M00001.
3. 3-Phospho-D-glyceroyl phosphate <=> D-Glyceraldehyde 3-phosphate. Reaction R01061 (gap, Ser39006_014050), as in step 6 of module M00001.
4. D-Glyceraldehyde 3-phosphate <=> Glycerone phosphate. Reaction R01015 (Ser39006_003500), as in step 5 of module M00001.
5. D-Glyceraldehyde 3-phosphate + Glycerone phosphate <=> D-Fructose 1,6-bisphosphate. Reaction R01068 (Ser39006_000260, Ser39006_000265, Ser39006_005690), as in step 4 of module M00001.
6. D-Fructose 1,6-bisphosphate => D-Fructose 6-phosphate. D-Fructose 1,6-bisphosphate + H2O <=> D-Fructose 6-phosphate + Orthophosphate (R00762, EC 3.1.3.11). Catalysed by fructose-1,6-bisphosphatase II: glpX (Ser39006_003520); fructose-1,6-bisphosphatase I: Ser39006_005600.
7. D-Fructose 6-phosphate + D-Glyceraldehyde 3-phosphate <=> D-Erythrose 4-phosphate + D-Xylulose 5-phosphate. Reaction R01067 (tkt, Ser39006_009315, Ser39006_009320), as in step 8 of module M00004.
8. D-Erythrose 4-phosphate + Glycerone phosphate => Sedoheptulose 1,7-bisphosphate. Sedoheptulose 1,7-bisphosphate <=> Glycerone phosphate + D-Erythrose 4-phosphate (R01829, EC 4.1.2.13). Catalysed by fructose-bisphosphate aldolase, class II: Ser39006_000260, Ser39006_000265, Ser39006_005690.
9. From the product of step 7: D-Erythrose 4-phosphate + D-Fructose 6-phosphate <=> Sedoheptulose 7-phosphate + D-Glyceraldehyde 3-phosphate. Reaction R08575 (tal), as in step 7 of module M00004.
10. From the product of step 8: Sedoheptulose 1,7-bisphosphate => Sedoheptulose 7-phosphate. Reaction R01845. No gene is listed for this step.
11. Sedoheptulose 7-phosphate + D-Glyceraldehyde 3-phosphate <=> D-Ribose 5-phosphate + D-Xylulose 5-phosphate. Reaction R01641 (tkt, Ser39006_009315, Ser39006_009320), as in step 6 of module M00004.
12. D-Ribose 5-phosphate <=> D-Ribulose 5-phosphate. Reaction R01056 (Ser39006_005740, rpiB), as in step 5 of module M00004.
13. From the product of step 11: D-Xylulose 5-phosphate <=> D-Ribulose 5-phosphate. Reaction R01529 (Ser39006_000555), as in step 4 of module M00004.
14. D-Ribulose 5-phosphate => D-Ribulose 1,5-bisphosphate. ATP + D-Ribulose 5-phosphate <=> ADP + D-Ribulose 1,5-bisphosphate (R01523, EC 2.7.1.19). Catalysed by phosphoribulokinase: Ser39006_004545.

Reductive citrate cycle (Arnon-Buchanan cycle) (module M00173, partly present)
1. Acetyl-CoA <=> Pyruvate. Reaction R01196 (nifJ), as in the alternative to steps 1-3 of module M00307. Alternatively: Reaction R10866 (nifJ), as in the alternative to steps 1-3 of module M00307.
2. Pyruvate => Phosphoenolpyruvate. ATP + Pyruvate + H2O <=> AMP + Phosphoenolpyruvate + Orthophosphate (R00199, EC 2.7.9.2). Catalysed by pyruvate, water dikinase: Ser39006_012065.
3. Phosphoenolpyruvate => Oxaloacetate. Orthophosphate + Oxaloacetate <=> H2O + Phosphoenolpyruvate + CO2 (R00345, EC 4.1.1.31). Catalysed by phosphoenolpyruvate carboxylase: Ser39006_001975.
4. Oxaloacetate <=> (S)-Malate. Reaction R00342 (Ser39006_022180), as in step 10 of module M00009.
5. (S)-Malate <=> Fumarate. Reaction R01082 (Ser39006_020920, fumC), as in step 9 of module M00009.
6. Fumarate <=> Succinate. Reaction R02164 (Ser39006_018105, sdhB, Ser39006_018115, sdhD, Ser39006_005225, Ser39006_005220, Ser39006_005215, Ser39006_005210), as in step 8 of module M00009.
7. Succinate <=> Succinyl-CoA. Reaction R00405 (Ser39006_018080, Ser39006_018085), as in step 7 of module M00009.
8. Succinyl-CoA <=> 2-Oxoglutarate. Reaction R01197. No gene is listed for this step.
9. 2-Oxoglutarate <=> Isocitrate. Reaction R00267 (Ser39006_014710), as in step 3 of module M00009.
10. Isocitrate => cis-Aconitate. Reaction R01900 (acnA, acnB), as in step 2 of module M00009.
11. cis-Aconitate => Citrate. Reaction R01325 (acnA, acnB), as in step 2 of module M00009.
12. Citrate => (3S)-Citryl-CoA. Reaction R01322. No gene is listed for this step.
13. (3S)-Citryl-CoA => Oxaloacetate + Acetyl-CoA. Reaction R00354. No gene is listed for this step.

Further reactions
  Acetyl-CoA => Malonyl-CoA. ATP + Acetyl-CoA + HCO3- <=> ADP + Orthophosphate + Malonyl-CoA (R00742, EC 6.4.1.2). Catalysed by acetyl-CoA carboxylase, biotin carboxylase subunit: accC (Ser39006_000845), Ser39006_016510; acetyl-CoA carboxylase carboxyl transferase subunit alpha: Ser39006_019415; acetyl-CoA carboxylase carboxyl transferase subunit beta: Ser39006_010315; acetyl-CoA carboxylase biotin carboxyl carrier protein: Ser39006_000840, Ser39006_016515.
  3-Hydroxypropionyl-CoA => Propenoyl-CoA. 3-Hydroxypropionyl-CoA <=> Propenoyl-CoA + H2O (R03045, EC 4.2.1.17). Catalysed by 3-hydroxyacyl-CoA dehydrogenase / enoyl-CoA hydratase / 3-hydroxybutyryl-CoA epimerase: Ser39006_010210; 3-hydroxyacyl-CoA dehydrogenase / enoyl-CoA hydratase / 3-hydroxybutyryl-CoA epimerase / enoyl-CoA isomerase: Ser39006_000965.
  Crotonoyl-CoA <=> (S)-3-Hydroxybutanoyl-CoA. (S)-3-Hydroxybutanoyl-CoA <=> Crotonoyl-CoA + H2O (R03026, EC 4.2.1.17). Catalysed by 3-hydroxyacyl-CoA dehydrogenase / enoyl-CoA hydratase / 3-hydroxybutyryl-CoA epimerase: Ser39006_010210; 3-hydroxyacyl-CoA dehydrogenase / enoyl-CoA hydratase / 3-hydroxybutyryl-CoA epimerase / enoyl-CoA isomerase: Ser39006_000965.
  (S)-3-Hydroxybutanoyl-CoA <=> Acetoacetyl-CoA. (S)-3-Hydroxybutanoyl-CoA + NAD+ <=> Acetoacetyl-CoA + NADH + H+ (R01975, EC 1.1.1.35). Catalysed by 3-hydroxyacyl-CoA dehydrogenase / enoyl-CoA hydratase / 3-hydroxybutyryl-CoA epimerase: Ser39006_010210; 3-hydroxyacyl-CoA dehydrogenase / enoyl-CoA hydratase / 3-hydroxybutyryl-CoA epimerase / enoyl-CoA isomerase: Ser39006_000965.
  Acetoacetyl-CoA <=> Acetyl-CoA. 2 Acetyl-CoA <=> CoA + Acetoacetyl-CoA (R00238, EC 2.3.1.9). Catalysed by acetyl-CoA C-acetyltransferase: Ser39006_018505.
  Glycine => L-Serine. 5,10-Methylenetetrahydrofolate + Glycine + H2O <=> Tetrahydrofolate + L-Serine (R00945, EC 2.1.2.1). Catalysed by glycine hydroxymethyltransferase: Ser39006_009010, Ser39006_013560.
  (S)-Malate <=> Pyruvate. (S)-Malate + NAD+ <=> Pyruvate + CO2 + NADH + H+ (R00214, EC 1.1.1.38). Catalysed by malate dehydrogenase (oxaloacetate-decarboxylating): Ser39006_011220.
  Acetate => Acetyl-CoA. ATP + Acetate + CoA <=> AMP + Diphosphate + Acetyl-CoA (R00235, EC 6.2.1.1). Catalysed by acetyl-CoA synthetase: acs (Ser39006_021475).
  CO2 => Formate. CO2 + Hydrogen <=> Formate (R12754, EC 1.17.98.5). Catalysed by formate dehydrogenase (hydrogenase) / hydrogen-dependent carbon dioxide reductase: Ser39006_017405.
  10-Formyltetrahydrofolate => 5,10-Methenyltetrahydrofolate. 5,10-Methenyltetrahydrofolate + H2O <=> 10-Formyltetrahydrofolate + H+ (R01655, EC 3.5.4.9). Catalysed by methylenetetrahydrofolate dehydrogenase (NADP+) / methenyltetrahydrofolate cyclohydrolase: Ser39006_009660.
  5,10-Methenyltetrahydrofolate => 5,10-Methylenetetrahydrofolate. 5,10-Methylenetetrahydrofolate + NADP+ <=> 5,10-Methenyltetrahydrofolate + NADPH (R01220, EC 1.5.1.5). Catalysed by methylenetetrahydrofolate dehydrogenase (NADP+) / methenyltetrahydrofolate cyclohydrolase: Ser39006_009660.
  5,10-Methylenetetrahydrofolate => 5-Methyltetrahydrofolate. 5-Methyltetrahydrofolate + NAD+ <=> 5,10-Methylenetetrahydrofolate + NADH + H+ (R07168, EC 1.5.1.54). Catalysed by methylenetetrahydrofolate reductase (NADH): metF (Ser39006_003595).
  3-Oxopropanoate => Acetyl-CoA. 3-Oxopropanoate + CoA + NAD+ <=> Acetyl-CoA + CO2 + NADH + H+ (R00705, EC 1.2.1.18, 1.2.1.27). Catalysed by malonate-semialdehyde dehydrogenase (acetylating) / methylmalonate-semialdehyde dehydrogenase: mmsA (Ser39006_021305).
  3-Oxopropanoate => Acetyl-CoA. 3-Oxopropanoate + CoA + NADP+ <=> Acetyl-CoA + CO2 + NADPH + H+ (R00706, EC 1.2.1.18). Catalysed by malonate-semialdehyde dehydrogenase (acetylating) / methylmalonate-semialdehyde dehydrogenase: mmsA.
  2-Dehydro-3-deoxy-D-gluconate => 2-Dehydro-3-deoxy-6-phospho-D-gluconate. ATP + 2-Dehydro-3-deoxy-D-gluconate <=> ADP + 2-Dehydro-3-deoxy-6-phospho-D-gluconate (R01541, EC 2.7.1.45). Catalysed by 2-dehydro-3-deoxygluconokinase: Ser39006_003215, Ser39006_016885.
  Oxaloacetate => Phosphoenolpyruvate. ATP + Oxaloacetate <=> ADP + Phosphoenolpyruvate + CO2 (R00341, EC 4.1.1.49). Catalysed by phosphoenolpyruvate carboxykinase (ATP): pckA (Ser39006_000640).
  (S)-Malate <=> Pyruvate + CO2. (S)-Malate + NADP+ <=> Pyruvate + CO2 + NADPH + H+ (R00216, EC 1.1.1.40). Catalysed by malate dehydrogenase (oxaloacetate-decarboxylating)(NADP+): Ser39006_021020.
  L-Serine => O-Acetyl-L-serine. L-Serine + Acetyl-CoA <=> O-Acetyl-L-serine + CoA (R00586, EC 2.3.1.30). Catalysed by serine O-acetyltransferase: Ser39006_001890.
  D-Ribose 5-phosphate <=> 5-Phospho-alpha-D-ribose 1-diphosphate. ATP + D-Ribose 5-phosphate <=> AMP + 5-Phospho-alpha-D-ribose 1-diphosphate (R01049, EC 2.7.6.1). Catalysed by ribose-phosphate pyrophosphokinase: Ser39006_013310.
  (Z)-But-2-ene-1,2,3-tricarboxylate <=> (2S,3R)-3-Hydroxybutane-1,2,3-tricarboxylate. (2S,3R)-3-Hydroxybutane-1,2,3-tricarboxylate <=> (Z)-But-2-ene-1,2,3-tricarboxylate + H2O (R04425, EC 4.2.1.99). Catalysed by aconitate hydratase 2 / 2-methylisocitrate dehydratase: acnB; aconitate hydratase A / 2-methylisocitrate dehydratase: acnA.
  (S)-3-Hydroxybutanoyl-CoA <=> Acetoacetyl-CoA. (S)-3-Hydroxybutanoyl-CoA + NADP+ <=> Acetoacetyl-CoA + NADPH + H+ (R01976, EC 1.1.1.157). Catalysed by 3-hydroxybutyryl-CoA dehydrogenase: Ser39006_010600.
  2-Oxoglutarate => Succinyl-CoA. 2-Oxoglutarate + CoA + NAD+ <=> Succinyl-CoA + CO2 + NADH + H+ (R08549, EC 1.2.1.105). Catalysed by 2-oxoglutarate dehydrogenase E1 component: Ser39006_018095; dihydrolipoyl dehydrogenase: lpdA; 2-oxoglutarate dehydrogenase E2 component (dihydrolipoamide succinyltransferase): Ser39006_018090.
  alpha-D-Glucose 6-phosphate <=> beta-D-Fructose 6-phosphate (R02740, EC 5.3.1.9). Catalysed by glucose-6-phosphate isomerase: Ser39006_005620.
  L-Serine => Ammonia + Pyruvate. L-Serine <=> Pyruvate + Ammonia (R00220, EC 4.3.1.17, 4.3.1.19). Catalysed by L-serine dehydratase: Ser39006_009615, Ser39006_014510; threonine dehydratase: ilvA (Ser39006_003745).
  Ammonia => Carbamoyl phosphate. ATP + Ammonia + HCO3- <=> ADP + Carbamoyl phosphate + H2O (R00150, EC 2.7.2.2). Catalysed by carbamate kinase: arcC (Ser39006_017000).
  Formate => CO2. Formate + NAD+ <=> H+ + CO2 + NADH (R00519, EC 1.17.1.9). Catalysed by formate dehydrogenase major subunit: fdnG (Ser39006_010700); formate dehydrogenase iron-sulfur subunit: fdxH (Ser39006_010705); formate dehydrogenase subunit gamma: Ser39006_010710.
  D-Gluconic acid => 6-Phospho-D-gluconate. ATP + D-Gluconic acid <=> ADP + 6-Phospho-D-gluconate (R01737, EC 2.7.1.12). Catalysed by gluconokinase: idnK (Ser39006_004040), idnK (Ser39006_004190).
  Formaldehyde => Formate. S-Formylglutathione + H2O <=> Formate + Glutathione (R00527, EC 3.1.2.12). Catalysed by S-formylglutathione hydrolase: fghA (Ser39006_016065).
  Formaldehyde => Formate. S-(Hydroxymethyl)glutathione + NAD+ <=> S-Formylglutathione + NADH + H+ (R06983, EC 1.1.1.284). Catalysed by S-(hydroxymethyl)glutathione dehydrogenase / alcohol dehydrogenase: Ser39006_016060.
  D-Glucono-1,5-lactone => D-Gluconic acid. D-Glucono-1,5-lactone + H2O <=> D-Gluconic acid (R01519, EC 3.1.1.17). Catalysed by gluconolactonase: Ser39006_005700.

Modules complete in this genome
  Serine biosynthesis, glycerate-3P => serine (M00020)
  Cysteine biosynthesis, serine => cysteine (M00021)
  Citrate cycle, first carbon oxidation, oxaloacetate => 2-oxoglutarate (M00010)
  Citrate cycle, second carbon oxidation, 2-oxoglutarate => oxaloacetate (M00011)
  Glyoxylate cycle (M00012)
  Glycolysis, core module involving three-carbon compounds (M00002)
  Pentose phosphate pathway (Pentose phosphate cycle) (M00004)
  PRPP biosynthesis, ribose-5P => PRPP (M00005)
  Pentose phosphate pathway, oxidative phase, glucose-6P => ribulose-5P (M00006)
  Glycolysis (Embden-Meyerhof pathway), glucose => pyruvate (M00001)
  Pentose phosphate pathway, non-oxidative phase, fructose-6P => ribose-5P (M00007)
  Entner-Doudoroff pathway, glucose-6P => glyceraldehyde-3P + pyruvate (M00008)
  Citrate cycle (TCA cycle, Krebs cycle) (M00009)
  Glycine cleavage system (M00621)
  Phosphate acetyltransferase-acetate kinase pathway, acetyl-CoA => acetate (M00579)
  CAM (Crassulacean acid metabolism), dark (M00168)
  Pyruvate oxidation, pyruvate => acetyl-CoA (M00307)
